ModelinRefCondition_hpyr (SystemsBioinformatics/cbmpy): Vitamins and Cofactor Biosynthesis
Organism: an organism or community that the file does not name
4 reactions.
The model file names no subsystems; reactions are grouped by the subsystem or pathway that their identifiers have in BiGG, VMH, KEGG or MetaCyc, so a group may be only a fragment of its pathway.

1. cob(II)yrinic acid a,c-diamide reductase (CYRDAR)
   NADH + 2 Cob(II)yrinate a,c diamide => H+ + NAD+ + 2 Cob(I)yrinate a,c diamide  (cytosol)

2. phosphopantothenate-cysteine ligase (PPNCL), EC 6.3.2.5
   CTP + L-Cysteine + D-4'-Phosphopantothenate => H+ + Phosphate + CDP + N-((R)-4-Phosphopantothenoyl)-L-cysteine  (cytosol)

3. adenosylcobinamide-phosphate synthase (ADCPS2), EC 6.3.1.10
   ATP + Adenosyl cobyrinate hexaamide, Adenosylcobyric acid + D-1-Aminopropan-2-ol O-phosphate => ADP + H+ + Adenosyl cobinamide phosphate + Phosphate  (cytosol)

4. adenosylcobinamide-phosphate synthase (ADCPS1), EC 6.3.1.10
   ATP + Adenosyl cobyrinate hexaamide, Adenosylcobyric acid + 1-Aminopropan-2-ol => ADP + H+ + Phosphate + Adenosyl cobinamide  (cytosol)